AGORA2 Salmonella enterica subsp enterica serovar Agona str 55 U 08: Glycerophospholipid metabolism (part 2 of 2)
Organism: Salmonella enterica subsp enterica serovar Agona str 55 U 08
206 reactions and 68 genes.

106. isotetradecanoyl-glycerol-3-phosphate O-acyltransferase (G3PATI14), EC 2.3.1.15
   Glycerol 3-phosphate + proton + fa1coa,Iso-C14:0 CoA Isotetradecanoyl-CoA => 1-isotetradecanoyl-sn-glycerol 3-phosphate (12-methyl-tridecanoyl, iso-C14) + Coenzyme A  (cytosol)
   Genes: (WP_001272784.1 or SA55_RS19845) or (SA55_RS21840 and SA55_RS25980)

107. isotetradecanoyl-1-acylglycerol-3-phosphate O-acyltransferase (ACOAAGPATI14), EC 2.3.1.51
   1-isotetradecanoyl-sn-glycerol 3-phosphate (12-methyl-tridecanoyl, iso-C14) + fa1coa,Iso-C14:0 CoA Isotetradecanoyl-CoA => Coenzyme A + proton + 1,2-diisotetradecanoyl-sn-glycerol 3-phosphate (12-methyl-tridecanoyl, iso-C14)  (cytosol)
   Genes: SA55_RS11490 or WP_000965730.1

108. isotetradecanoyl-phosphatidate cytidylyltransferase (DASYNI14), EC 2.7.7.41
   CTP + proton + 1,2-diisotetradecanoyl-sn-glycerol 3-phosphate (12-methyl-tridecanoyl, iso-C14) => CDP-1,2-diisotetradecanoylglycerol (12-methyl-tridecanoyl, iso-C14) + Diphosphate  (cytosol)
   Genes: WP_000922422.1 or SA55_RS24400

109. isotetradecanoyl-CDPdiacylglycerolsn-glycerol-3-phosphate 3-phosphatidyltransferase (PGSAI14), EC 2.7.8.5
   CDP-1,2-diisotetradecanoylglycerol (12-methyl-tridecanoyl, iso-C14) + Glycerol 3-phosphate => CMP + proton + Phosphatidylglycerophosphate (12-methyltridecanoyl, iso-C14)  (cytosol)
   Genes: WP_001160192.1 or SA55_RS17920

110. isotetradecanoyl-Phosphatidylglycerophosphate phosphohydrolase (PGPPI14), EC 3.1.3.27
   Water + Phosphatidylglycerophosphate (12-methyltridecanoyl, iso-C14) => Phosphatidylglycerol (12-methyltridecanoyl, iso-C14) + hydrogenphosphate  (cytosol)
   Genes: (SA55_RS08575 or WP_000154063.1) or (WP_000948651.1 or SA55_RS16855)

111. isotetradecanoyl-CDPdiacylglycerol-serine O-phosphatidyltransferase (PSSAI14), EC 2.7.8.8
   CDP-1,2-diisotetradecanoylglycerol (12-methyl-tridecanoyl, iso-C14) + L-serine => CMP + proton + Phosphatidylserine (12-methyl-tridecanoyl, iso-C14)  (cytosol)
   Genes: SA55_RS15765

112. isotetradecanoyl-phosphatidylserine decarboxylase (PSDI14), EC 4.1.1.65
   proton + Phosphatidylserine (12-methyl-tridecanoyl, iso-C14) => Carbon dioxide + Phosphatidylethanolamine (12-methyl-tridecanoyl, iso-C14)  (cytosol)
   Genes: SA55_RS12580

113. isopentadecanoyl-glycerol-3-phosphate O-acyltransferase (G3PATI15), EC 2.3.1.15
   Glycerol 3-phosphate + proton + fa3coa,Iso-C15:0 CoA Isopentadecanoyl-CoA => 1-isopentadecanoyl-sn-glycerol 3-phosphate (13-methyl-tetradecanoyl, iso-C15) + Coenzyme A  (cytosol)
   Genes: (SA55_RS19845 or WP_001272784.1) or (SA55_RS21840 and SA55_RS25980)

114. isopentadecanoyl-1-acylglycerol-3-phosphate O-acyltransferase (ACOAAGPATI15), EC 2.3.1.51
   1-isopentadecanoyl-sn-glycerol 3-phosphate (13-methyl-tetradecanoyl, iso-C15) + fa3coa,Iso-C15:0 CoA Isopentadecanoyl-CoA => Coenzyme A + proton + 1,2-diisopentadecanoyl-sn-glycerol 3-phosphate (13-methyl-tetradecanoyl, iso-C15)  (cytosol)
   Genes: WP_000965730.1 or SA55_RS11490

115. isopentadecanoyl-phosphatidate cytidylyltransferase (DASYNI15), EC 2.7.7.41
   CTP + proton + 1,2-diisopentadecanoyl-sn-glycerol 3-phosphate (13-methyl-tetradecanoyl, iso-C15) => CDP-1,2-diisopentadecanoylglycerol (13-methyl-tetradecanoyl, iso-C15) + Diphosphate  (cytosol)
   Genes: WP_000922422.1 or SA55_RS24400

116. isopentadecanoyl-CDPdiacylglycerolsn-glycerol-3-phosphate 3-phosphatidyltransferase (PGSAI15), EC 2.7.8.5
   CDP-1,2-diisopentadecanoylglycerol (13-methyl-tetradecanoyl, iso-C15) + Glycerol 3-phosphate => CMP + proton + Phosphatidylglycerophosphate (13-methyltetradecanoyl, iso-C15)  (cytosol)
   Genes: SA55_RS17920 or WP_001160192.1

117. isopentadecanoyl-Phosphatidylglycerophosphate phosphohydrolase (PGPPI15), EC 3.1.3.27
   Water + Phosphatidylglycerophosphate (13-methyltetradecanoyl, iso-C15) => Phosphatidylglycerol (13-methyltetradecanoyl, iso-C15) + hydrogenphosphate  (cytosol)
   Genes: (WP_000154063.1 or SA55_RS08575) or (WP_000948651.1 or SA55_RS16855)

118. isopentadecanoyl-CDPdiacylglycerol-serine O-phosphatidyltransferase (PSSAI15), EC 2.7.8.8
   CDP-1,2-diisopentadecanoylglycerol (13-methyl-tetradecanoyl, iso-C15) + L-serine => CMP + proton + Phosphatidylserine (13-methyl-tetradecanoyl, iso-C15)  (cytosol)
   Genes: SA55_RS15765

119. isopentadecanoyl-phosphatidylserine decarboxylase (PSDI15), EC 4.1.1.65
   proton + Phosphatidylserine (13-methyl-tetradecanoyl, iso-C15) => Carbon dioxide + Phosphatidylethanolamine (13-methyl-tetradecanoyl, iso-C15)  (cytosol)
   Genes: SA55_RS12580

120. isohexadecanoyl-glycerol-3-phosphate O-acyltransferase (G3PATI16), EC 2.3.1.15
   Glycerol 3-phosphate + proton + fa6coa,Iso-C16:0 CoA Isohexadecanoyl-CoA => 1-isohexadecanoyl-sn-glycerol 3-phosphate (14-methyl-pentadecanoyl, iso-C16) + Coenzyme A  (cytosol)
   Genes: (SA55_RS19845 or WP_001272784.1) or (SA55_RS25980 and SA55_RS21840)

121. isohexadecanoyl-1-acylglycerol-3-phosphate O-acyltransferase (ACOAAGPATI16), EC 2.3.1.51
   1-isohexadecanoyl-sn-glycerol 3-phosphate (14-methyl-pentadecanoyl, iso-C16) + fa6coa,Iso-C16:0 CoA Isohexadecanoyl-CoA => Coenzyme A + proton + 1,2-diisohexadecanoyl-sn-glycerol 3-phosphate (14-methyl-pentadecanoyl, iso-C16)  (cytosol)
   Genes: WP_000965730.1 or SA55_RS11490

122. isohexadecanoyl-phosphatidate cytidylyltransferase (DASYNI16), EC 2.7.7.41
   CTP + proton + 1,2-diisohexadecanoyl-sn-glycerol 3-phosphate (14-methyl-pentadecanoyl, iso-C16) => CDP-1,2-diisohexadecanoylglycerol (14-methyl-pentadecanoyl, iso-C16) + Diphosphate  (cytosol)
   Genes: SA55_RS24400 or WP_000922422.1

123. isohexadecanoyl-CDPdiacylglycerolsn-glycerol-3-phosphate 3-phosphatidyltransferase (PGSAI16), EC 2.7.8.5
   CDP-1,2-diisohexadecanoylglycerol (14-methyl-pentadecanoyl, iso-C16) + Glycerol 3-phosphate => CMP + proton + Phosphatidylglycerophosphate (14-methylpentadecanoyl, iso-C16)  (cytosol)
   Genes: WP_001160192.1 or SA55_RS17920

124. isohexadecanoyl-Phosphatidylglycerophosphate phosphohydrolase (PGPPI16), EC 3.1.3.27
   Water + Phosphatidylglycerophosphate (14-methylpentadecanoyl, iso-C16) => Phosphatidylglycerol (14-methylpentadecanoyl, iso-C16) + hydrogenphosphate  (cytosol)
   Genes: (WP_000154063.1 or SA55_RS08575) or (SA55_RS16855 or WP_000948651.1)

125. isohexadecanoyl-CDPdiacylglycerol-serine O-phosphatidyltransferase (PSSAI16), EC 2.7.8.8
   CDP-1,2-diisohexadecanoylglycerol (14-methyl-pentadecanoyl, iso-C16) + L-serine => CMP + proton + Phosphatidylserine (14-methyl-pentadecanoyl, iso-C16)  (cytosol)
   Genes: SA55_RS15765

126. isohexadecanoyl-phosphatidylserine decarboxylase (PSDI16), EC 4.1.1.65
   proton + Phosphatidylserine (14-methyl-pentadecanoyl, iso-C16) => Carbon dioxide + Phosphatidylethanolamine (14-methyl-pentadecanoyl, iso-C16)  (cytosol)
   Genes: SA55_RS12580

127. isoheptadecanoyl-glycerol-3-phosphate O-acyltransferase (G3PATI17), EC 2.3.1.15
   Glycerol 3-phosphate + fa11coa, Iso-C17:0 CoA Isoheptadecanoyl-CoA => 1-isoheptadecanoyl-sn-glycerol 3-phosphate (15-methyl-hexadecanoyl, iso-C17) + Coenzyme A  (cytosol)
   Genes: (SA55_RS19845 or WP_001272784.1) or (SA55_RS21840 and SA55_RS25980)

128. isoheptadecanoyl-1-acylglycerol-3-phosphate O-acyltransferase (ACOAAGPATI17), EC 2.3.1.51
   1-isoheptadecanoyl-sn-glycerol 3-phosphate (15-methyl-hexadecanoyl, iso-C17) + fa11coa, Iso-C17:0 CoA Isoheptadecanoyl-CoA => Coenzyme A + 1,2-diisoheptadecanoyl-sn-glycerol 3-phosphate (15-methyl-hexadecanoyl, iso-C17)  (cytosol)
   Genes: WP_000965730.1 or SA55_RS11490

129. isoheptadecanoyl-phosphatidate cytidylyltransferase (DASYNI17), EC 2.7.7.41
   CTP + proton + 1,2-diisoheptadecanoyl-sn-glycerol 3-phosphate (15-methyl-hexadecanoyl, iso-C17) => CDP-1,2-diisoheptadecanoylglycerol (15-methyl-hexadecanoyl, iso-C17) + Diphosphate  (cytosol)
   Genes: WP_000922422.1 or SA55_RS24400

130. isoheptadecanoyl-CDPdiacylglycerolsn-glycerol-3-phosphate 3-phosphatidyltransferase (PGSAI17), EC 2.7.8.5
   CDP-1,2-diisoheptadecanoylglycerol (15-methyl-hexadecanoyl, iso-C17) + Glycerol 3-phosphate => CMP + proton + Phosphatidylglycerophosphate (15-methyl-hexadecanoyl, iso-C17)  (cytosol)
   Genes: SA55_RS17920 or WP_001160192.1

131. isoheptadecanoyl-Phosphatidylglycerophosphate phosphohydrolase (PGPPI17), EC 3.1.3.27
   Water + Phosphatidylglycerophosphate (15-methyl-hexadecanoyl, iso-C17) => Phosphatidylglycerol (15-methyl-hexadecanoyl, iso-C17) + hydrogenphosphate  (cytosol)
   Genes: (WP_000154063.1 or SA55_RS08575) or (WP_000948651.1 or SA55_RS16855)

132. isoheptadecanoyl-CDPdiacylglycerol-serine O-phosphatidyltransferase (PSSAI17), EC 2.7.8.8
   CDP-1,2-diisoheptadecanoylglycerol (15-methyl-hexadecanoyl, iso-C17) + L-serine => CMP + proton + Phosphatidylserine (15-methyl-hexadecanoyl, iso-C17)  (cytosol)
   Genes: SA55_RS15765

133. isoheptadecanoyl-phosphatidylserine decarboxylase (PSDI17), EC 4.1.1.65
   proton + Phosphatidylserine (15-methyl-hexadecanoyl, iso-C17) => Carbon dioxide + Phosphatidylethanolamine (15-methyl-hexadecanoyl, iso-C17)  (cytosol)
   Genes: SA55_RS12580

134. Glycerol-3-Phosphate Dehydrogenase (NAD) (G3PD1), EC 1.1.1.94
   Glycerol 3-phosphate + Nicotinamide adenine dinucleotide <=> Dihydroxyacetone phosphate + proton + Nicotinamide adenine dinucleotide - reduced  (cytosol)
   Genes: SA55_RS13905 or SA55_RS13905

135. Alkaline Phosphatase (ALKP), EC 3.1.3.1
   Dihydroxyacetone phosphate + Water => glycerone + hydrogenphosphate  (cytosol)
   Genes: WP_000217910.1 or WP_000985574.1

136. Acyl-CoA:glycerone-phosphate O-acyltransferase (GPOAT)
   Acyl coenzyme A + Dihydroxyacetone phosphate <=> 1-acylglycerone 3-phosphate(2-) + Coenzyme A + proton  (cytosol)
   Genes: SA55_RS20115 or WP_001122767.1

137. glycerol-3-phosphate dehydrogenase (NADP) (G3PD2), EC 1.1.1.94
   Glycerol 3-phosphate + Nicotinamide adenine dinucleotide phosphate => Dihydroxyacetone phosphate + proton + Nicotinamide adenine dinucleotide phosphate - reduced  (cytosol)
   Genes: SA55_RS13905 or SA55_RS13905

138. glycerol-3-phosphate dehydrogenase (ubiquinone-8) (G3PD5), EC 1.1.99.5
   Glycerol 3-phosphate + Ubiquinone-8 => Dihydroxyacetone phosphate + Ubiquinol-8  (cytosol)
   Genes: WP_000448178.1

139. glycerol-3-phosphate dehydrogenase (menaquinone-8) (G3PD6), EC 1.1.99.5
   Glycerol 3-phosphate + Menaquinone 8 => Dihydroxyacetone phosphate + Menaquinol 8  (cytosol)
   Genes: SA55_RS14745 or (SA55_RS18205 and (WP_000667161.1 or SA55_RS18200))

140. glycerol-3-phosphate dehydrogenase (demethylmenaquinone-8) (G3PD7), EC 1.1.99.5
   2-Demethylmenaquinone 8 + Glycerol 3-phosphate => 2-Demethylmenaquinol 8 + Dihydroxyacetone phosphate  (cytosol)
   Genes: SA55_RS14745 or ((WP_000667161.1 or SA55_RS18200) and SA55_RS18205)

141. glycerol 3 phosphate dehydrogenase FAD irreversible (G3PD8i)
   Flavin adenine dinucleotide oxidized + Glycerol 3-phosphate => Dihydroxyacetone phosphate + Flavin adenine dinucleotide reduced  (cytosol)
   Genes: (WP_000667161.1 or SA55_RS18200) or SA55_RS14745 or SA55_RS18205 or WP_000448178.1

142. Phosphatidylserine syntase (n-C14:0) (PSSA140), EC 2.7.8.8
   CDP-1,2-ditetradecanoylglycerol + L-serine => CMP + proton + phosphatidylserine (ditetradecanoyl, n-C14:0)  (cytosol)
   Genes: SA55_RS15765

143. Phosphatidylserine decarboxylase (n-C14:0) (PSD140), EC 4.1.1.65
   proton + phosphatidylserine (ditetradecanoyl, n-C14:0) => Carbon dioxide + phosphatidylethanolamine (ditetradecanoyl, n-C14:0)  (cytosol)
   Genes: SA55_RS12580

144. N-Acyl-L-amino-acid amidohydrolase (ALAAH)
   N-Acyl-L-amino acid + Water <=> R total + proton + L-2-Amino acid  (cytosol)
   Genes: WP_001277822.1

145. CDP-choline:1-alkyl-2-acetylglycerol cholinephosphotransferase (CDPCCPT)
   1-Alkyl-2-acetyl-sn-glycerol + CDPcholine <=> 2-Acetyl-1-alkyl-sn-glycero-3-phosphocholine + CMP + proton  (cytosol)
   Genes: WP_000052221.1

146. 6-carboxyhexanoate-CoA ligase (CHCOAL), EC 6.2.1.14
   ATP + Coenzyme A + Pimelate => AMP + Pimeloyl-CoA + Diphosphate  (cytosol)

147. diacylglycerol kinase (n-C12:0) (DAGK120), EC 2.7.1.107
   1,2-Diacyl-sn-glycerol (didodecanoyl, n-C12:0) + ATP => ADP + proton + 1,2-didodecanoyl-sn-glycerol 3-phosphate  (cytosol)
   Genes: SA55_RS19840 or WP_000002900.1

148. diacylglycerol kinase (n-C14:0) (DAGK140), EC 2.7.1.107
   1,2-Diacyl-sn-glycerol (ditetradecanoyl, n-C14:0) + ATP => ADP + proton + 1,2-ditetradecanoyl-sn-glycerol 3-phosphate  (cytosol)
   Genes: WP_000002900.1 or SA55_RS19840

149. diacylglycerol kinase (n-C14:1) (DAGK141), EC 2.7.1.107
   1,2-Diacyl-sn-glycerol (ditetradec-7-enoyl, n-C14:1) + ATP => ADP + proton + 1,2-ditetradec-7-enoyl-sn-glycerol 3-phosphate  (cytosol)
   Genes: WP_000002900.1 or SA55_RS19840

150. diacylglycerol kinase (n-C16:0) (DAGK160), EC 2.7.1.107
   1,2-Diacyl-sn-glycerol (dihexadecanoyl, n-C16:0) + ATP => ADP + proton + 1,2-dihexadecanoyl-sn-glycerol 3-phosphate  (cytosol)
   Genes: WP_000002900.1 or SA55_RS19840

151. diacylglycerol kinase (n-C16:1) (DAGK161), EC 2.7.1.107
   1,2-Diacyl-sn-glycerol (dihexadec-9-enoyl, n-C16:1) + ATP => ADP + proton + 1,2-dihexadec-9-enoyl-sn-glycerol 3-phosphate  (cytosol)
   Genes: WP_000002900.1 or SA55_RS19840

152. diacylglycerol kinase (n-C18:0) (DAGK180), EC 2.7.1.107
   1,2-Diacyl-sn-glycerol (dioctadecanoyl, n-C18:0) + ATP => ADP + proton + 1,2-dioctadecanoyl-sn-glycerol 3-phosphate  (cytosol)
   Genes: WP_000002900.1 or SA55_RS19840

153. diacylglycerol kinase (n-C18:1) (DAGK181), EC 2.7.1.107
   1,2-Diacyl-sn-glycerol (dioctadec-11-enoyl, n-C18:1) + ATP => ADP + proton + 1,2-dioctadec-11-enoyl-sn-glycerol 3-phosphate  (cytosol)
   Genes: WP_000002900.1 or SA55_RS19840

154. Ethanolamine-Phosphate Cytidylyltransferase (EPCTX), EC 2.7.7.14
   (2-Aminoethyl)phosphonate + CTP + proton => CMP-2-aminoethylphosphonate + Diphosphate  (cytosol)
   Genes: SA55_RS09630

155. Glycerophosphodiester Phosphodiesterase (Glycerophosphocholine) (GPDDA1), EC 3.1.4.2, 3.1.4.46
   sn-Glycero-3-phosphocholine + Water => Choline + Glycerol 3-phosphate + proton  (cytosol)
   Genes: (SA55_RS14615 or WP_000858952.1 or WP_000073548.1) or SA55_RS18215

156. Choline dehydrogenase (NADP) (CHOLDH)
   Choline + Nicotinamide adenine dinucleotide phosphate <=> betaine aldehyde + proton + Nicotinamide adenine dinucleotide phosphate - reduced  (cytosol)
   Genes: WP_000864936.1 or WP_000152567.1 or SA55_RS17045 or SA55_RS16125 or SA55_RS26575

157. Phosphatidylcholine:Sterol O-Acyltransferase (HMR_0634), EC 2.3.1.43
   cholesterol + Phosphatidylcholine => lysophosphatidylcholine + cholesterol ester  (cytosol)
   Genes: WP_000118931.1 or SA55_RS26290

158. Lysolecithin 2,3-acylmutase (LPCHOL23AM)
   2-Acyl-Sn-Glycero-3-Phosphocholine <=> lysophosphatidylcholine  (cytosol)
   Genes: SA55_RS19410 or WP_000071169.1

159. anteisoheptadecanoyl-Diacylglycerol kinase (IAHDGK), EC 2.7.1.107
   1,2-Dianteisoheptadecanoyl-sn-glycerol + ATP => ADP + proton + 1,2-dianteisoheptadecanoyl-sn-glycerol 3-phosphate (14-methyl-hexadecanoyl, anteiso-C17)  (cytosol)
   Genes: SA55_RS19840 or WP_000002900.1

160. anteisopentadecanoyl-Diacylglycerol kinase (IAPDGK), EC 2.7.1.107
   1,2-Dianteisopentadecanoyl-sn-glycerol + ATP => ADP + proton + 1,2-dianteisopentadecanoyl-sn-glycerol 3-phosphate (12-methyl-tetradecanoyl, anteiso-C15)  (cytosol)
   Genes: WP_000002900.1 or SA55_RS19840

161. isoheptadecanoyl-Diacylglycerol kinase (IHDGK), EC 2.7.1.107
   1,2-Diisoheptadecanoyl-sn-glycerol + ATP => ADP + proton + 1,2-diisoheptadecanoyl-sn-glycerol 3-phosphate (15-methyl-hexadecanoyl, iso-C17)  (cytosol)
   Genes: WP_000002900.1 or SA55_RS19840

162. isohexadecanoyl-Diacylglycerol kinase (IHXDGK), EC 2.7.1.107
   1,2-Diisohexadecanoyl-sn-glycerol + ATP => ADP + proton + 1,2-diisohexadecanoyl-sn-glycerol 3-phosphate (14-methyl-pentadecanoyl, iso-C16)  (cytosol)
   Genes: SA55_RS19840 or WP_000002900.1

163. isopentadecanoyl-Diacylglycerol kinase (IPDGK), EC 2.7.1.107
   1,2-Diisopentadecanoyl-sn-glycerol + ATP => ADP + proton + 1,2-diisopentadecanoyl-sn-glycerol 3-phosphate (13-methyl-tetradecanoyl, iso-C15)  (cytosol)
   Genes: SA55_RS19840 or WP_000002900.1

164. isotetradecanoyl-Diacylglycerol kinase (ITDGK), EC 2.7.1.107
   1,2-Diisotetradecanoyl-sn-glycerol + ATP => ADP + proton + 1,2-diisotetradecanoyl-sn-glycerol 3-phosphate (12-methyl-tridecanoyl, iso-C14)  (cytosol)
   Genes: WP_000002900.1 or SA55_RS19840

165. Lysophospholipase L1 (2-acylglycerophosphoethanolamine, n-C12:0) (LPLIPAL1E120), EC 3.1.1.5
   1-Acyl-sn-glycero-3-phosphoethanolamine (n-C12:0) + Water => laurate + sn-Glycero-3-phosphoethanolamine + proton  (cytosol)
   Genes: SA55_RS24710 or WP_000487685.1

166. Glycerophosphodiester phosphodiesterase (Glycerophosphoethanolamine) (GPDDA2), EC 3.1.4.46
   sn-Glycero-3-phosphoethanolamine + Water => Ethanolamine + Glycerol 3-phosphate + proton  (cytosol)
   Genes: (WP_000858952.1 or WP_000073548.1 or SA55_RS14615) or SA55_RS18215

167. Lysophospholipase L1 (2-acylglycerophosphoethanolamine, n-C14:0) (LPLIPAL1E140), EC 3.1.1.5
   1-Acyl-sn-glycero-3-phosphoethanolamine (n-C14:0) + Water => sn-Glycero-3-phosphoethanolamine + proton + tetradecanoate (n-C14:0)  (cytosol)
   Genes: SA55_RS24710 or WP_000487685.1

168. Lysophospholipase L1 (2-acylglycerophosphoethanolamine, n-C14:1) (LPLIPAL1E141), EC 3.1.1.5
   1-Acyl-sn-glycero-3-phosphoethanolamine (n-C14:1) + Water => sn-Glycero-3-phosphoethanolamine + proton + tetradecenoate (n-C14:1)  (cytosol)
   Genes: SA55_RS24710 or WP_000487685.1

169. Lysophospholipase L1 (2-acylglycerophosphoethanolamine, n-C16:0) (LPLIPAL1E160), EC 3.1.1.5
   1-Acyl-sn-glycero-3-phosphoethanolamine (n-C16:0) + Water => sn-Glycero-3-phosphoethanolamine + proton + Hexadecanoate (n-C16:0)  (cytosol)
   Genes: WP_000487685.1 or SA55_RS24710

170. Lysophospholipase L1 (2-acylglycerophosphoethanolamine, n-C16:1) (LPLIPAL1E161), EC 3.1.1.5
   1-Acyl-sn-glycero-3-phosphoethanolamine (n-C16:1) + Water => sn-Glycero-3-phosphoethanolamine + proton + Hexadecenoate (n-C16:1)  (cytosol)
   Genes: SA55_RS24710 or WP_000487685.1

171. Lysophospholipase L1 (2-acylglycerophosphoethanolamine, n-C18:0) (LPLIPAL1E180), EC 3.1.1.5
   1-Acyl-sn-glycero-3-phosphoethanolamine (n-C18:0) + Water => sn-Glycero-3-phosphoethanolamine + proton + octadecanoate (n-C18:0)  (cytosol)
   Genes: WP_000487685.1 or SA55_RS24710

172. Lysophospholipase L1 (2-acylglycerophosphoethanolamine, n-C18:1) (LPLIPAL1E181), EC 3.1.1.5
   1-Acyl-sn-glycero-3-phosphoethanolamine (n-C18:1) + Water => sn-Glycero-3-phosphoethanolamine + proton + octadecenoate (n-C18:1)  (cytosol)
   Genes: WP_000487685.1 or SA55_RS24710

173. Lysophospholipase L1 (2-acylglycerophosphoglycerol, n-C12:0) (LPLIPAL1G120), EC 3.1.1.5
   1-Acyl-sn-glycero-3-phosphoglycerol (n-C12:0) + Water => laurate + Glycerophosphoglycerol + proton  (cytosol)
   Genes: WP_000487685.1 or SA55_RS24710

174. Glycerophosphodiester phosphodiesterase (Glycerophosphoglycerol) (GPDDA4), EC 3.1.4.46
   Glycerophosphoglycerol + Water => Glycerol 3-phosphate + Glycerol + proton  (cytosol)
   Genes: (SA55_RS14615 or WP_000073548.1 or WP_000858952.1) or SA55_RS18215

175. Lysophospholipase L1 (2-acylglycerophosphoglycerol, n-C14:0) (LPLIPAL1G140), EC 3.1.1.5
   1-Acyl-sn-glycero-3-phosphoglycerol (n-C14:0) + Water => Glycerophosphoglycerol + proton + tetradecanoate (n-C14:0)  (cytosol)
   Genes: SA55_RS24710 or WP_000487685.1

176. Lysophospholipase L1 (2-acylglycerophosphoglycerol, n-C14:1) (LPLIPAL1G141), EC 3.1.1.5
   1-Acyl-sn-glycero-3-phosphoglycerol (n-C14:1) + Water => Glycerophosphoglycerol + proton + tetradecenoate (n-C14:1)  (cytosol)
   Genes: WP_000487685.1 or SA55_RS24710

177. Lysophospholipase L1 (2-acylglycerophosphoglycerol, n-C16:0) (LPLIPAL1G160), EC 3.1.1.5
   1-Acyl-sn-glycero-3-phosphoglycerol (n-C16:0) + Water => Glycerophosphoglycerol + proton + Hexadecanoate (n-C16:0)  (cytosol)
   Genes: SA55_RS24710 or WP_000487685.1

178. Lysophospholipase L1 (2-acylglycerophosphoglycerol, n-C16:1) (LPLIPAL1G161), EC 3.1.1.5
   1-Acyl-sn-glycero-3-phosphoglycerol (n-C16:1) + Water => Glycerophosphoglycerol + proton + Hexadecenoate (n-C16:1)  (cytosol)
   Genes: WP_000487685.1 or SA55_RS24710

179. Lysophospholipase L1 (2-acylglycerophosphoglycerol, n-C18:0) (LPLIPAL1G180), EC 3.1.1.5
   1-Acyl-sn-glycero-3-phosphoglycerol (n-C18:0) + Water => Glycerophosphoglycerol + proton + octadecanoate (n-C18:0)  (cytosol)
   Genes: SA55_RS24710 or WP_000487685.1

180. Lysophospholipase L1 (2-acylglycerophosphoglycerol, n-C18:1) (LPLIPAL1G181), EC 3.1.1.5
   1-Acyl-sn-glycero-3-phosphoglycerol (n-C18:1) + Water => Glycerophosphoglycerol + proton + octadecenoate (n-C18:1)  (cytosol)
   Genes: WP_000487685.1 or SA55_RS24710

181. Lysophospholipase L2 (2-acylglycerophosphotidate, n-C12:0) (LPLIPAL2A120), EC 3.1.1.5
   2-dodecanoyl-sn-glycerol 3-phosphate + Water => laurate + Glycerol 3-phosphate + 2 proton  (cytosol)
   Genes: SA55_RS24710 or WP_000487685.1

182. Lysophospholipase L2 (2-acylglycerophosphotidate, n-C14:0) (LPLIPAL2A140), EC 3.1.1.5
   2-tetradecanoyl-sn-glycerol 3-phosphate + Water => Glycerol 3-phosphate + 2 proton + tetradecanoate (n-C14:0)  (cytosol)
   Genes: SA55_RS24710 or WP_000487685.1

183. Lysophospholipase L2 (2-acylglycerophosphotidate, n-C14:1) (LPLIPAL2A141), EC 3.1.1.5
   2-tetradec-7-enoyl-sn-glycerol 3-phosphate + Water => Glycerol 3-phosphate + 2 proton + tetradecenoate (n-C14:1)  (cytosol)
   Genes: SA55_RS24710 or WP_000487685.1

184. Lysophospholipase L2 (2-acylglycerophosphotidate, n-C16:0) (LPLIPAL2A160), EC 3.1.1.5
   2-hexadecanoyl-sn-glycerol 3-phosphate + Water => Glycerol 3-phosphate + 2 proton + Hexadecanoate (n-C16:0)  (cytosol)
   Genes: WP_000487685.1 or SA55_RS24710

185. Lysophospholipase L2 (2-acylglycerophosphotidate, n-C16:1) (LPLIPAL2A161), EC 3.1.1.5
   2-hexadec-9-enoyl-sn-glycerol 3-phosphate + Water => Glycerol 3-phosphate + 2 proton + Hexadecenoate (n-C16:1)  (cytosol)
   Genes: SA55_RS24710 or WP_000487685.1

186. Lysophospholipase L2 (2-acylglycerophosphotidate, n-C18:0) (LPLIPAL2A180), EC 3.1.1.5
   2-octadecanoyl-sn-glycerol 3-phosphate + Water => Glycerol 3-phosphate + 2 proton + octadecanoate (n-C18:0)  (cytosol)
   Genes: SA55_RS24710 or WP_000487685.1

187. Lysophospholipase L2 (2-acylglycerophosphotidate, n-C18:1) (LPLIPAL2A181), EC 3.1.1.5
   2-octadec-11-enoyl-sn-glycerol 3-phosphate + Water => Glycerol 3-phosphate + 2 proton + octadecenoate (n-C18:1)  (cytosol)
   Genes: WP_000487685.1 or SA55_RS24710

188. Lysophospholipase L2 (2-acylglycerophosphoethanolamine, n-C12:0) (LPLIPAL2E120), EC 3.1.1.5
   2-Acyl-sn-glycero-3-phosphoethanolamine (n-C12:0) + Water => laurate + sn-Glycero-3-phosphoethanolamine + proton  (cytosol)
   Genes: WP_000487685.1 or SA55_RS24710

189. Lysophospholipase L2 (2-acylglycerophosphoethanolamine, n-C14:0) (LPLIPAL2E140), EC 3.1.1.5
   2-Acyl-sn-glycero-3-phosphoethanolamine (n-C14:0) + Water => sn-Glycero-3-phosphoethanolamine + proton + tetradecanoate (n-C14:0)  (cytosol)
   Genes: WP_000487685.1 or SA55_RS24710

190. Lysophospholipase L2 (2-acylglycerophosphoethanolamine, n-C14:1) (LPLIPAL2E141), EC 3.1.1.5
   2-Acyl-sn-glycero-3-phosphoethanolamine (n-C14:1) + Water => sn-Glycero-3-phosphoethanolamine + proton + tetradecenoate (n-C14:1)  (cytosol)
   Genes: WP_000487685.1 or SA55_RS24710

191. Lysophospholipase L2 (2-acylglycerophosphoethanolamine, n-C16:0) (LPLIPAL2E160), EC 3.1.1.5
   2-Acyl-sn-glycero-3-phosphoethanolamine (n-C16:0) + Water => sn-Glycero-3-phosphoethanolamine + proton + Hexadecanoate (n-C16:0)  (cytosol)
   Genes: WP_000487685.1 or SA55_RS24710

192. Lysophospholipase L2 (2-acylglycerophosphoethanolamine, n-C16:1) (LPLIPAL2E161), EC 3.1.1.5
   2-Acyl-sn-glycero-3-phosphoethanolamine (n-C16:1) + Water => sn-Glycero-3-phosphoethanolamine + proton + Hexadecenoate (n-C16:1)  (cytosol)
   Genes: SA55_RS24710 or WP_000487685.1

193. Lysophospholipase L2 (2-acylglycerophosphoethanolamine, n-C18:0) (LPLIPAL2E180), EC 3.1.1.5
   2-Acyl-sn-glycero-3-phosphoethanolamine (n-C18:0) + Water => sn-Glycero-3-phosphoethanolamine + proton + octadecanoate (n-C18:0)  (cytosol)
   Genes: SA55_RS24710 or WP_000487685.1

194. Lysophospholipase L2 (2-acylglycerophosphoethanolamine, n-C18:1) (LPLIPAL2E181), EC 3.1.1.5
   2-Acyl-sn-glycero-3-phosphoethanolamine (n-C18:1) + Water => sn-Glycero-3-phosphoethanolamine + proton + octadecenoate (n-C18:1)  (cytosol)
   Genes: SA55_RS24710 or WP_000487685.1

195. Lysophospholipase L2 (2-acylglycerophosphoglycerol, n-C12:0) (LPLIPAL2G120), EC 3.1.1.5
   2-Acyl-sn-glycero-3-phosphoglycerol (n-C12:0) + Water => laurate + Glycerophosphoglycerol + proton  (cytosol)
   Genes: WP_000487685.1 or SA55_RS24710

196. Lysophospholipase L2 (2-acylglycerophosphoglycerol, n-C14:0) (LPLIPAL2G140), EC 3.1.1.5
   2-Acyl-sn-glycero-3-phosphoglycerol (n-C14:0) + Water => Glycerophosphoglycerol + proton + tetradecanoate (n-C14:0)  (cytosol)
   Genes: WP_000487685.1 or SA55_RS24710

197. Lysophospholipase L2 (2-acylglycerophosphoglycerol, n-C14:1) (LPLIPAL2G141), EC 3.1.1.5
   2-Acyl-sn-glycero-3-phosphoglycerol (n-C14:1) + Water => Glycerophosphoglycerol + proton + tetradecenoate (n-C14:1)  (cytosol)
   Genes: WP_000487685.1 or SA55_RS24710

198. Lysophospholipase L2 (2-acylglycerophosphoglycerol, n-C16:0) (LPLIPAL2G160), EC 3.1.1.5
   2-Acyl-sn-glycero-3-phosphoglycerol (n-C16:0) + Water => Glycerophosphoglycerol + proton + Hexadecanoate (n-C16:0)  (cytosol)
   Genes: WP_000487685.1 or SA55_RS24710

199. Lysophospholipase L2 (2-acylglycerophosphoglycerol, n-C16:1) (LPLIPAL2G161), EC 3.1.1.5
   2-Acyl-sn-glycero-3-phosphoglycerol (n-C16:1) + Water => Glycerophosphoglycerol + proton + Hexadecenoate (n-C16:1)  (cytosol)
   Genes: WP_000487685.1 or SA55_RS24710

200. Lysophospholipase L2 (2-acylglycerophosphoglycerol, n-C18:0) (LPLIPAL2G180), EC 3.1.1.5
   2-Acyl-sn-glycero-3-phosphoglycerol (n-C18:0) + Water => Glycerophosphoglycerol + proton + octadecanoate (n-C18:0)  (cytosol)
   Genes: SA55_RS24710 or WP_000487685.1

201. Lysophospholipase L2 (2-acylglycerophosphoglycerol, n-C18:1) (LPLIPAL2G181), EC 3.1.1.5
   2-Acyl-sn-glycero-3-phosphoglycerol (n-C18:1) + Water => Glycerophosphoglycerol + proton + octadecenoate (n-C18:1)  (cytosol)
   Genes: WP_000487685.1 or SA55_RS24710

202. Serine-phosphoethanolamine ethanolaminephosphohydrolase (SERPEAPH)
   Water + Serine phosphoethanolamine <=> O-phosphonatoethanaminium(1-) + proton + L-serine  (cytosol)
   Genes: SA55_RS11540

203. Phosphoethanolamine Cytidyltransferase (PETHCT), EC 2.7.7.14
   CTP + O-phosphonatoethanaminium(1-) + proton => CDP-ethanolamine(1-) + Diphosphate  (cytosol)
   Genes: SA55_RS09630

204. Alkyl Acylglycerol Phosphoethanolamine Transferase (AGLPET)
   1-alkyl 2-acylglycerol + CDP-ethanolamine(1-) + proton => 1-alkyl 2-acylglycerol 3-phosphoethanolamine + CMP + Water  (cytosol)
   Genes: WP_000964138.1 or SA55_RS20515

205. S-Adenosyl-L-Methionine:Ethanolamine-Phosphate N-Methyltransferase (r0480), EC 2.1.1.103
   S-Adenosyl-L-methionine + O-phosphonatoethanaminium(1-) <=> N-methylethanolaminium phosphate(1-) + S-Adenosyl-L-homocysteine + proton  (cytosol)
   Genes: WP_000138962.1

206. CTP:N-methylethanolamine-phosphate cytidylyltransferase (MEAPCT)
   N-methylethanolaminium phosphate(1-) + CTP + proton <=> CDP-N-methylethanolamine + Diphosphate  (cytosol)
   Genes: WP_000741640.1 or SA55_RS10270